E_rectale_ATCC33656 (cumbof/muODE): platensimycin biosynthesis
Organism: an organism or community that the file does not name
62 reactions and 5 genes.

1. ATP:L-aspartate 4-phosphotransferase (rxn00337_c0), EC 2.7.2.4
   ATP + L-Aspartate <-> ADP + 4-Phospho-L-aspartate  (cytosol)
   Genes: NC_012781_1_2474
   KEGG R00480; MetaNetX MNXR96085

2. L-Aspartate-4-semialdehyde:NADP+ oxidoreductase (phosphorylating) (rxn01643_c0), EC 1.2.1.11
   Phosphate + NADP + L-Aspartate4-semialdehyde <-> H+ + NADPH + 4-Phospho-L-aspartate  (cytosol)
   Genes: NC_012781_1_1911
   KEGG R02291; MetaNetX MNXR96039

3. Succinyl-CoA:acetyl-CoA C-acyltransferase (rxn00598_c0), EC 2.3.1.16, 2.3.1.9
   CoA + 3-Oxoadipyl-CoA -> Acetyl-CoA + Succinyl-CoA  (cytosol)
   Genes: NC_012781_1_636
   KEGG R00829; MetaNetX MNXR94967

4. acetyl-CoA:propanoyl-CoA 2-C-acetyltransferase (rxn00676_c0), EC 2.3.1.16, 2.3.1.9
   Acetyl-CoA + Propionyl-CoA <-> CoA + 2-Methylacetoacetyl-CoA  (cytosol)
   Genes: NC_012781_1_636
   KEGG R00927; MetaNetX MNXR95195

5. butanoyl-CoA:acetyl-CoA C-butanoyltransferase (rxn00874_c0), EC 2.3.1.16, 2.3.1.9
   Acetyl-CoA + Butyryl-CoA <-> CoA + 3-Oxohexanoyl-CoA  (cytosol)
   Genes: NC_012781_1_636
   KEGG R01177; MetaNetX MNXR95196

6. (S)-Hydroxyhexanoyl-CoA:NAD+ oxidoreductase (rxn03249_c0), EC 1.1.1.35
   NAD + (S)-Hydroxyhexanoyl-CoA <-> H+ + NADH + 3-Oxohexanoyl-CoA  (cytosol)
   Genes: NC_012781_1_637
   KEGG R04748; MetaNetX MNXR100543

7. Octanoyl-CoA:acetyl-CoA C-acyltransferase (rxn02680_c0), EC 2.3.1.16, 2.3.1.9
   Acetyl-CoA + Octanoyl-CoA <-> CoA + 3-Oxodecanoyl-CoA  (cytosol)
   Genes: NC_012781_1_636
   KEGG R03778; MetaNetX MNXR95198

8. (S)-Hydroxydecanoyl-CoA:NAD+ oxidoreductase (rxn03244_c0), EC 1.1.1.35
   NAD + (S)-Hydroxydecanoyl-CoA <-> H+ + NADH + 3-Oxodecanoyl-CoA  (cytosol)
   Genes: NC_012781_1_637
   KEGG R04743; MetaNetX MNXR100545

9. myristoyl-CoA:acetylCoA C-myristoyltransferase (rxn02804_c0), EC 2.3.1.16, 2.3.1.9
   Acetyl-CoA + Myristoyl-CoA <-> CoA + 3-Oxopalmitoyl-CoA  (cytosol)
   Genes: NC_012781_1_636
   KEGG R03991; MetaNetX MNXR95203

10. (S)-3-Hydroxyhexadecanoyl-CoA:NAD+ oxidoreductase (rxn03239_c0), EC 1.1.1.35
   NAD + (S)-3-Hydroxyhexadecanoyl-CoA <-> H+ + NADH + 3-Oxopalmitoyl-CoA  (cytosol)
   Genes: NC_012781_1_637
   KEGG R04737; MetaNetX MNXR100548

11. Decanoyl-CoA:acetyl-CoA C-acyltransferase (rxn03243_c0), EC 2.3.1.16, 2.3.1.9
   Acetyl-CoA + Decanoyl-CoA <-> CoA + 3-Oxododecanoyl-CoA  (cytosol)
   Genes: NC_012781_1_636
   KEGG R04742; MetaNetX MNXR95200

12. (S)-3-Hydroxydodecanoyl-CoA:NAD+ oxidoreductase (rxn03242_c0), EC 1.1.1.35
   NAD + (S)-3-Hydroxydodecanoyl-CoA <-> H+ + NADH + 3-Oxododecanoyl-CoA  (cytosol)
   Genes: NC_012781_1_637
   KEGG R04741; MetaNetX MNXR100546

13. Hexanoyl-CoA:acetyl-CoA C-acyltransferase (rxn03248_c0), EC 2.3.1.16, 2.3.1.9
   Acetyl-CoA + Hexanoyl-CoA <-> CoA + 3-Oxooctanoyl-CoA  (cytosol)
   Genes: NC_012781_1_636
   KEGG R04747; MetaNetX MNXR109092

14. (S)-Hydroxyoctanoyl-CoA:NAD+ oxidoreductase (rxn03246_c0), EC 1.1.1.35
   NAD + (S)-Hydroxyoctanoyl-CoA <-> H+ + NADH + 3-Oxooctanoyl-CoA  (cytosol)
   Genes: NC_012781_1_637
   KEGG R04745; MetaNetX MNXR100544

15. rxn03796 (rxn03796_c0), EC 2.3.1.16, 2.3.1.9
   CoA + Benzoyl acetyl-CoA <-> H+ + Acetyl-CoA + Benzoyl-CoA  (cytosol)
   Genes: NC_012781_1_636
   KEGG R05506; MetaNetX MNXR109642

16. Acyl-CoA:acetyl-CoA C-acyltransferase (rxn05831_c0), EC 2.3.1.16, 2.3.1.9
   Acetyl-CoA + Acyl-CoA <-> CoA + 3-Oxoacyl-CoA  (cytosol)
   Genes: NC_012781_1_636
   KEGG R00391; MetaNetX MNXR100928

17. (3S)-3-Hydroxyacyl-CoA:NAD+ oxidoreductase (rxn06037_c0), EC 1.1.1.35
   NAD + (S)-3-Hydroxyacyl-CoA <-> H+ + NADH + 3-Oxoacyl-CoA  (cytosol)
   Genes: NC_012781_1_637
   KEGG R01778; MetaNetX MNXR100551

18. Lauroyl-CoA:acetyl-CoA C-acyltransferase (rxn06510_c0), EC 2.3.1.16, 2.3.1.9
   Acetyl-CoA + Lauroyl-CoA <-> CoA + 3-Oxotetradecanoyl-CoA  (cytosol)
   Genes: NC_012781_1_636
   KEGG R03858; MetaNetX MNXR95201

19. (S)-3-Hydroxytetradecanoyl-CoA:NAD+ oxidoreductase (rxn06777_c0), EC 1.1.1.35
   H+ + NADH + 3-Oxotetradecanoyl-CoA -> NAD + (S)-3-Hydroxytetradecanoyl-CoA  (cytosol)
   Genes: NC_012781_1_637
   KEGG R04739; MetaNetX MNXR100547

20. (S)-3-Hydroxytetradecanoyl-CoA hydro-lyase (rxn03241_c0), EC 4.2.1.74
   (S)-3-Hydroxytetradecanoyl-CoA <-> H2O + (2E)-Tetradecenoyl-CoA  (cytosol)
   Genes: NC_012781_1_876
   KEGG R04740; MetaNetX MNXR97891

21. rxn07681 (rxn07681_c0), EC 2.3.1.16, 2.3.1.9
   Acetyl-CoA + OPC6-CoA <-> CoA + 3-Oxo-OPC8-CoA  (cytosol)
   Genes: NC_012781_1_636
   KEGG R07891; MetaNetX MNXR111474

22. rxn07680 (rxn07680_c0), EC 1.1.1.35
   NAD + 3-Hydroxy-OPC8-CoA <-> H+ + NADH + 3-Oxo-OPC8-CoA  (cytosol)
   Genes: NC_012781_1_637
   KEGG R07890; MetaNetX MNXR111473

23. rxn07685 (rxn07685_c0), EC 2.3.1.16, 2.3.1.9
   Acetyl-CoA + OPC4-CoA <-> CoA + 3-Oxo-OPC6-CoA  (cytosol)
   Genes: NC_012781_1_636
   KEGG R07895; MetaNetX MNXR111478

24. rxn07684 (rxn07684_c0), EC 1.1.1.35
   NAD + 3-Hydroxy-OPC6-CoA <-> H+ + NADH + 3-Oxo-OPC6-CoA  (cytosol)
   Genes: NC_012781_1_637
   KEGG R07894; MetaNetX MNXR111477

25. rxn07689 (rxn07689_c0), EC 2.3.1.16, 2.3.1.9
   Acetyl-CoA + (+)-7-Isojasmonic acid CoA <-> CoA + 3-Oxo-OPC4-CoA  (cytosol)
   Genes: NC_012781_1_636
   KEGG R07899; MetaNetX MNXR111482

26. rxn07688 (rxn07688_c0), EC 1.1.1.35
   NAD + 3-Hydroxy-OPC4-CoA <-> H+ + NADH + 3-Oxo-OPC4-CoA  (cytosol)
   Genes: NC_012781_1_637
   KEGG R07898; MetaNetX MNXR111481

27. rxn07727 (rxn07727_c0), EC 2.3.1.16, 2.3.1.9
   Acetyl-CoA + (4Z,7Z,10Z,13Z,16Z,19Z)-Docosahexaenoyl-CoA <-> CoA + (6Z,9Z,12Z,15Z,18Z,21Z)-3-Oxotetracosahexa-6,9,12,15,18,21-enoyl-CoA  (cytosol)
   Genes: NC_012781_1_636
   KEGG R07937; MetaNetX MNXR111520

28. rxn07743 (rxn07743_c0), EC 2.3.1.16, 2.3.1.9
   Acetyl-CoA + (4Z,7Z,10Z,13Z,16Z)-Docosapentaenoyl-CoA <-> CoA + (6Z,9Z,12Z,15Z,18Z)-3-Oxotetracosapenta-6,9,12,15,18-enoyl-CoA  (cytosol)
   Genes: NC_012781_1_636
   KEGG R07953; MetaNetX MNXR111536

29. 7-methyl-3-oxo-6-octenoyl-CoA:acetyl-CoA C-acyltransferase (rxn07880_c0), EC 2.3.1.16, 2.3.1.9
   CoA + 7-Methyl-3-oxo-6-octenoyl-CoA <-> Acetyl-CoA + 5-Methylhex-4-enoyl-CoA  (cytosol)
   Genes: NC_012781_1_636
   KEGG R08091; MetaNetX MNXR111670

30. 3-methylcrotonyl-CoA:acetyl-CoA C-acyltransferase (rxn07884_c0), EC 2.3.1.16, 2.3.1.9
   CoA + 5-Methyl-3-oxo-4-hexenoyl-CoA <-> H+ + Acetyl-CoA + Dimethylacryloyl-CoA  (cytosol)
   Genes: NC_012781_1_636
   KEGG R08095; MetaNetX MNXR111674

31. 3-Hydroxyisopentyl-CoA hydro-lyase (rxn02888_c0), EC 4.2.1.17
   3-Hydroxyisovaleryl-CoA <-> H2O + H+ + Dimethylacryloyl-CoA  (cytosol)
   Genes: NC_012781_1_876
   KEGG R04137; MetaNetX MNXR97882

32. (S)-3-Hydroxybutanoyl-CoA:NAD+ oxidoreductase (rxn01451_c0), EC 1.1.1.35
   NAD + (S)-3-Hydroxybutyryl-CoA <-> H+ + NADH + Acetoacetyl-CoA  (cytosol)
   Genes: NC_012781_1_637
   KEGG R01975; MetaNetX MNXR100541

33. 3-Hydroxypropionyl-CoA hydro-lyase (rxn02181_c0), EC 4.2.1.116
   3-Hydroxypropanoyl-CoA <-> H2O + Acrylyl-CoA  (cytosol)
   Genes: NC_012781_1_876
   KEGG R03045; MetaNetX MNXR100691

34. (S)-3-Hydroxydodecanoyl-CoA hydro-lyase (rxn02911_c0), EC 4.2.1.74
   (S)-3-Hydroxydodecanoyl-CoA <-> H2O + (2E)-Dodecenoyl-CoA  (cytosol)
   Genes: NC_012781_1_876
   KEGG R04170; MetaNetX MNXR97890

35. (2S,3S)-3-Hydroxy-2-methylbutanoyl-CoA hydro-liase (rxn02934_c0), EC 4.2.1.150
   2-methyl-3-hydroxy-butyryl-CoA <-> H2O + Tiglyl-CoA  (cytosol)
   Genes: NC_012781_1_876
   KEGG R04204; MetaNetX MNXR97894

36. Enoyl-CoA-hydratase-1 (rxn13450_c0), EC 4.2.1.17
   H2O + H+ + Tiglyl-CoA <-> 3-Hydroxy-2-methyl-butyryl-CoA  (cytosol)
   Genes: NC_012781_1_876

37. (S)-3-Hydroxyisobutyryl-CoA hydro-lyase (rxn02949_c0), EC 4.2.1.150
   H2O + Methacrylyl-CoA <-> (S)-3-Hydroxyisobutyryl-CoA  (cytosol)
   Genes: NC_012781_1_876
   MetaNetX MNXR97885

38. (S)-3-Hydroxyhexadecanoyl-CoA hydro-lyase (rxn03240_c0), EC 4.2.1.74
   (S)-3-Hydroxyhexadecanoyl-CoA <-> H2O + (2E)-Hexadecenoyl-CoA  (cytosol)
   Genes: NC_012781_1_876
   KEGG R04738; MetaNetX MNXR97892

39. (S)-Hydroxydecanoyl-CoA hydro-lyase (rxn03245_c0), EC 4.2.1.74
   (S)-Hydroxydecanoyl-CoA <-> H2O + (2E)-Decenoyl-CoA  (cytosol)
   Genes: NC_012781_1_876
   KEGG R04744; MetaNetX MNXR97889

40. (S)-Hydroxyoctanoyl-CoA hydro-lyase (rxn03247_c0), EC 4.2.1.74
   (S)-Hydroxyoctanoyl-CoA <-> H2O + (2E)-Octenoyl-CoA  (cytosol)
   Genes: NC_012781_1_876
   KEGG R04746; MetaNetX MNXR97888

41. (S)-Hydroxyhexanoyl-CoA hydro-lyase (rxn03250_c0), EC 4.2.1.74
   (S)-Hydroxyhexanoyl-CoA <-> H2O + (2E)-Hexenoyl-CoA  (cytosol)
   Genes: NC_012781_1_876
   KEGG R04749; MetaNetX MNXR97886

42. 3alpha,7alpha,24-trihydroxy-5beta-cholestanoyl-CoA:NAD+ oxidoreductase (rxn03287_c0), EC 1.1.1.35
   NAD + 3alpha,7alpha,24-Trihydroxy-5beta-cholestanoyl-CoA <-> H+ + NADH + 3alpha,7alpha-Dihydroxy-5beta-24-oxocholestanoyl-CoA  (cytosol)
   Genes: NC_012781_1_637
   KEGG R04810; MetaNetX MNXR109134

43. acetyl-CoA C-acyltransferase, putative / 3-ketoacyl-CoA thiolase, putative (rxn03288_c0), EC 2.3.1.16, 2.3.1.9
   CoA + 3alpha,7alpha-Dihydroxy-5beta-24-oxocholestanoyl-CoA -> Propionyl-CoA + Chenodeoxyglycocholoyl-CoA  (cytosol)
   Genes: NC_012781_1_636

44. 3alpha,7alpha,12alpha,24-tetrahydroxy-5beta-cholestanoyl-CoA:NAD+ oxidoreductase (rxn03289_c0), EC 1.1.1.35
   NAD + 3alpha,7alpha,12alpha,24-Tetrahydroxy-5beta-cholestanoyl-CoA <-> H+ + NADH + 3alpha,7alpha,12alpha-Trihydroxy-5beta-24-oxocholestanoyl-CoA  (cytosol)
   Genes: NC_012781_1_637
   KEGG R04812; MetaNetX MNXR109136

45. 3alpha,7alpha,12alpha,24-tetrahydroxy-5beta-cholestanoyl-CoA:NAD+ oxidoreductase (rxn15495_c0), EC 1.1.1.35
   NAD + (24R,25R)-3alpha,7alpha,12alpha,24-Tetrahydroxy-5beta-cholestan-26- oyl-CoA <-> H+ + NADH + 3alpha,7alpha,12alpha-Trihydroxy-5beta-24-oxocholestanoyl-CoA  (cytosol)
   Genes: NC_012781_1_637

46. (3S)-3-Hydroxyacyl-CoA:NAD+ oxidoreductase (rxn03860_c0), EC 1.1.1.35
   NAD + (Hydroxymethylphenyl)succinyl-CoA <-> H+ + NADH + Benzoylsuccinyl-CoA  (cytosol)
   Genes: NC_012781_1_637
   KEGG R05575; MetaNetX MNXR109693

47. cis-2-Methyl-5-isopropylhexa-2,5-dienoyl-CoA hydro-lyase (rxn04274_c0), EC 4.2.1.17
   H2O + cis-2-Methyl-5-isopropylhexa-2,5-dienoyl-CoA <-> 3-Hydroxy-2,6-dimethyl-5-methylene-heptanoyl-CoA  (cytosol)
   Genes: NC_012781_1_876
   KEGG R06411; MetaNetX MNXR110228

48. trans-2-Methyl-5-isopropylhexa-2,5-dienoyl-CoA hydro-lyase (rxn04275_c0), EC 4.2.1.17
   H2O + trans-2-Methyl-5-isopropylhexa-2,5-dienoyl-CoA <-> 3-Hydroxy-2,6-dimethyl-5-methylene-heptanoyl-CoA  (cytosol)
   Genes: NC_012781_1_876
   KEGG R06412; MetaNetX MNXR110229

49. (S)-3-hydroxyacyl-CoA:NAD+ oxidoreductase (rxn04750_c0), EC 1.1.1.35
   H+ + NADH + 3-Oxoadipyl-CoA -> NAD + (3S)-3-Hydroxyadipyl-CoA  (cytosol)
   Genes: NC_012781_1_637
   KEGG R06941; MetaNetX MNXR100555

50. (3S)-3-hydroxyacyl-CoA hydro-lyase (rxn04751_c0), EC 4.2.1.17
   H2O + 5-Carboxy-2-pentenoyl-CoA <-> H+ + (3S)-3-Hydroxyadipyl-CoA  (cytosol)
   Genes: NC_012781_1_876
   MetaNetX MNXR110666

51. (3S)-3-Hydroxyacyl-CoA hydro-lyase (rxn06216_c0), EC 4.2.1.74
   (S)-3-Hydroxyacyl-CoA <-> H2O + trans-2-Enoyl-CoA  (cytosol)
   Genes: NC_012781_1_876
   KEGG R02685; MetaNetX MNXR107667

52. (3R)-3-Hydroxyacyl-CoA hydro-lyase (rxn06347_c0), EC 4.2.1.17
   (R)-3-Hydroxyacyl-CoA <-> H2O + cis-2,3-Dehydroacyl-CoA  (cytosol)
   Genes: NC_012781_1_876
   KEGG R03224; MetaNetX MNXR108030

53. rxn07679 (rxn07679_c0), EC 4.2.1.74
   3-Hydroxy-OPC8-CoA <-> H2O + trans-2-Enoyl-OPC8-CoA  (cytosol)
   Genes: NC_012781_1_876
   KEGG R07889; MetaNetX MNXR111472

54. rxn07683 (rxn07683_c0), EC 4.2.1.74
   3-Hydroxy-OPC6-CoA <-> H2O + trans-2-Enoyl-OPC6-CoA  (cytosol)
   Genes: NC_012781_1_876
   KEGG R07893; MetaNetX MNXR111476

55. rxn07687 (rxn07687_c0), EC 4.2.1.74
   3-Hydroxy-OPC4-CoA <-> H2O + trans-2-Enoyl-OPC4-CoA  (cytosol)
   Genes: NC_012781_1_876
   KEGG R07897; MetaNetX MNXR111480

56. 3-hydroxy-5-methylhex-4-enoyl-CoA hydro-lyase (rxn07882_c0), EC 4.2.1.17
   H2O + (2E)-5-Methylhexa-2,4-dienoyl-CoA <-> 3-Hydroxy-5-methylhex-4-enoyl-CoA  (cytosol)
   Genes: NC_012781_1_876
   KEGG R08093; MetaNetX MNXR111672

57. 3-hydroxy-5-methylhex-4-enoyl-CoA:NAD+ oxidoreductase (rxn07883_c0), EC 1.1.1.35
   NAD + 3-Hydroxy-5-methylhex-4-enoyl-CoA <-> H+ + NADH + 5-Methyl-3-oxo-4-hexenoyl-CoA  (cytosol)
   Genes: NC_012781_1_637
   KEGG R08094; MetaNetX MNXR111673

58. 3-hydroxyacyl-CoA dehydratase (3-hydroxyoctadecanoyl-CoA) (rxn08413_c0), EC 4.2.1.17
   (S)-3-Hydroxyoctadecanoyl-CoA <-> H2O + (2E)-Octadecenoyl-CoA  (cytosol)
   Genes: NC_012781_1_876

59. 3-hydroxyacyl-CoA dehydrogenase (3-oxooctadecanoyl-CoA) (rxn08700_c0), EC 1.1.1.35
   NAD + (S)-3-Hydroxyoctadecanoyl-CoA -> H+ + NADH + 3-Oxostearoyl-CoA  (cytosol)
   Genes: NC_012781_1_637

60. 3-ketoacyl-CoA thiolase (rxn08767_c0), EC 2.3.1.16, 2.3.1.9
   CoA + 3-Oxostearoyl-CoA -> H+ + Acetyl-CoA + Palmitoyl-CoA  (cytosol)
   Genes: NC_012781_1_636

61. Enoyl-CoA hydratase (rxn11152_c0), EC 4.2.1.17
   H2O + H+ + Methacrylyl-CoA <-> 3-Hydroxyisobutyryl-CoA  (cytosol)
   Genes: NC_012781_1_876

62. 3-Hydroxy-2-methylpropanoate:NAD+ oxidoreductase (rxn15510_c0), EC 1.1.1.35
   NAD + (2R)-3-hydroxy-2-methylpropanoate <-> H+ + NADH + (2S)-2-methyl-3-oxopropanoate  (cytosol)
   Genes: NC_012781_1_637

Genes: NC_012781_1_2474, NC_012781_1_636, NC_012781_1_637, NC_012781_1_1911, NC_012781_1_876